AGORA2 Salmonella enterica subsp enterica serovar Enteritidis str 50 3079: Butanoate metabolism
Organism: Salmonella enterica subsp enterica serovar Enteritidis str 50 3079
10 reactions and 10 genes.

1. (S)-3-Hydroxybutanoyl-coa[c] 3-epimerase (3HBCOAE), EC 5.1.2.3
   (S)-3-hydroxybutanoyl-CoA(4-) <=> (R)-3-hydroxybutanoyl-CoA(4-)  (cytosol)
   Genes: SEEE3079_RS33100 or SEEE3079_RS24640
   MetaNetX MNXR6494

2. (R)-3-Hydroxybutanoate:NAD+ oxidoreductase (BDH), EC 1.1.1.30
   (R)-3-hydroxybutyrate + NAD+ <=> Acetoacetate + H+ + NADH  (cytosol)
   Genes: SEEE3079_RS30630
   MetaNetX MNXR943

3. Acetyl-CoA:acetoacetyl-CoA transferase, reversible (ACACCTr), EC 2.8.3.8
   Acetoacetyl-CoA + Acetate <=> Acetoacetate + Acetyl-CoA  (cytosol)
   Genes: SEEE3079_RS34880 and SEEE3079_RS34880
   MetaNetX MNXR340

4. acetyl-CoA: 4-hydroxybutanoate CoA transferase (ACCOAT), EC 2.8.3.-
   4-Hydroxybutanoate + Acetyl-CoA <=> 4-Hydroxybutyryl-CoA + Acetate  (cytosol)
   Genes: SEEE3079_RS31655
   MetaNetX MNXR16028

5. Acetyl-CoA:butyrate-CoA transferase, reversible (BUTCTr), EC 2.8.3.8
   Acetate + Butanoyl-CoA <=> Acetyl-CoA + Butyrate  (cytosol)
   Genes: SEEE3079_RS34880 and SEEE3079_RS34880
   MetaNetX MNXR980

6. glutaryl-CoA dehydrogenase (GLUTCOADH2), EC 1.3.8.6
   FAD + glutaryl-CoA(5-) + H+ => crotonoyl-CoA(4-) + CO2 + FADH2  (cytosol)
   MetaNetX MNXR83034

7. acyl-CoA dehydrogenase (butanoyl-CoA) (ACOAD1), EC 1.3.8.1
   crotonoyl-CoA(4-) + H+ + NADH <=> Butanoyl-CoA + NAD+  (cytosol)
   Genes: SEEE3079_RS40235
   MetaNetX MNXR410

8. Hydroxymethylglutaryl-CoA lyase (HMGL), EC 4.1.3.4
   Hydroxymethylglutaryl-CoA => Acetoacetate + Acetyl-CoA  (cytosol)
   Genes: SEEE3079_RS31665
   MetaNetX MNXR2984

9. succinate-semialdehyde dehydrogenase (NAD), reversible (SSALxr), EC 1.2.1.16, 1.2.1.24
   H2O + NAD+ + Succinic semialdehyde <=> 2 H+ + NADH + Succinate  (cytosol)
   Genes: SEEE3079_RS25630 or SEEE3079_RS35700
   MetaNetX MNXR4909

10. succinate-semialdehyde dehydrogenase (NADP), reversible (SSALyr), EC 1.2.1.16
   H2O + NADP+ + Succinic semialdehyde <=> 2 H+ + NADPH + Succinate  (cytosol)
   Genes: SEEE3079_RS32335
   MetaNetX MNXR4910

Genes: SEEE3079_RS33100, SEEE3079_RS24640, SEEE3079_RS34880, SEEE3079_RS31655, SEEE3079_RS40235, SEEE3079_RS30630, SEEE3079_RS31665, SEEE3079_RS25630, SEEE3079_RS35700, SEEE3079_RS32335